One subsystem of KBase model GCF_001548015.1, a genome-scale metabolic model of Methylobacterium aquaticum: 54 reactions and 62 genes.
The model file names no subsystems; reactions are grouped by the subsystem or pathway that their identifiers have in BiGG, VMH, KEGG or MetaCyc, so a group may be only a fragment of its pathway.

1. guanosine-3',5'-bis(diphosphate) 3'-diphosphohydrolase, EC 3.1.7.2
   H2O + Guanosine 3',5'-bis(diphosphate) => PPi + GDP  (cytosol)
   Genes: Maq22A_RS18710

2. (S)-ureidoglycolate amidohydrolase (decarboxylating), EC 3.5.1.116, 3.5.3.19
   H2O + 2 H+ + Ureidoglycolate => CO2 + 2 NH3 + Glyoxalate  (cytosol)
   Genes: Maq22A_RS31255

3. ATP:AMP phosphotransferase, EC 2.7.4.3
   ATP + AMP + H+ <=> 2 ADP  (cytosol)
   Genes: Maq22A_RS23585

4. AMP phosphoribohydrolase, EC 3.2.2.4
   H2O + AMP <=> ribose-5-phosphate + Adenine  (cytosol)
   Genes: Maq22A_RS14590

5. Adenine aminohydrolase, EC 3.5.4.2
   H2O + H+ + Adenine => NH3 + HYXN  (cytosol)
   Genes: Maq22A_RS09295

6. IMP:diphosphate phospho-D-ribosyltransferase, EC 2.4.2.8
   PRPP + HYXN => PPi + H+ + IMP  (cytosol)
   Genes: Maq22A_RS01050

7. IMP:L-aspartate ligase (GDP-forming), EC 6.3.4.4
   GTP + L-Aspartate + IMP => Phosphate + GDP + 2 H+ + Adenylosuccinate  (cytosol)
   Genes: Maq22A_RS24895

8. N6-(1,2-dicarboxyethyl)AMP AMP-lyase (fumarate-forming), EC 4.3.2.2
   Adenylosuccinate <=> AMP + Fumarate  (cytosol)
   Genes: Maq22A_RS24925

9. 1-(5'-Phosphoribosyl)-5-amino-4-(N-succinocarboxamide)-imidazole AMP-lyase, EC 4.3.2.2
   SAICAR <=> H+ + Fumarate + AICAR  (cytosol)
   Genes: Maq22A_RS24925

10. 10-Formyltetrahydrofolate:5'-phosphoribosyl-5-amino-4-imidazolecarboxamide formyltransferase, EC 2.1.2.3
   10-Formyltetrahydrofolate + AICAR <=> Tetrahydrofolate + FAICAR  (cytosol)
   Genes: Maq22A_RS01915

11. 10-Formyltetrahydrofolate:5'-phosphoribosylglycinamide formyltransferase, EC 2.1.2.2
   10-Formyltetrahydrofolate + GAR <=> H+ + Tetrahydrofolate + N-Formyl-GAR  (cytosol)
   Genes: Maq22A_RS23045

12. 5'-Phosphoribosylformylglycinamide:L-glutamine amido-ligase (ADP-forming), EC 6.3.5.3
   H2O + ATP + L-Glutamine + N-Formyl-GAR => ADP + Phosphate + L-Glutamate + H+ + 5'-Phosphoribosylformylglycinamidine  (cytosol)
   Genes: Maq22A_RS25230 and Maq22A_RS25225 and Maq22A_RS11525

13. 2-(Formamido)-N1-(5-phosphoribosyl)acetamidine cyclo-ligase (ADP-forming), EC 6.3.3.1
   ATP + 5'-Phosphoribosylformylglycinamidine <=> ADP + Phosphate + H+ + AIR  (cytosol)
   Genes: Maq22A_RS23040

14. IMP 1,2-hydrolase (decyclizing), EC 2.1.2.3, 3.5.4.10
   H2O + IMP <=> FAICAR  (cytosol)
   Genes: Maq22A_RS01915

15. Inosine 5'-monophosphate phosphohydrolase, EC 3.1.3.5, 3.1.3.99
   H2O + IMP => Phosphate + Inosine  (cytosol)
   Genes: Maq22A_RS26645

16. inosine:phosphate alpha-D-ribosyltransferase, EC 2.4.2.1, 2.4.2.15
   Phosphate + Inosine <=> HYXN + Ribose 1-phosphate  (cytosol)
   Genes: Maq22A_RS22575

17. hypoxanthine:NAD+ oxidoreductase, EC 1.17.1.4
   H2O + NAD + HYXN <=> NADH + H+ + XAN  (cytosol)
   Genes: (Maq22A_RS10410 and Maq22A_RS31940 and Maq22A_RS09405 and Maq22A_RS30695) or Maq22A_RS24200 or Maq22A_RS24195 or Maq22A_RS24200

18. xanthine:NAD+ oxidoreductase, EC 1.1.1.204, 1.17.1.4
   H2O + NAD + XAN => NADH + H+ + Urate  (cytosol)
   Genes: (Maq22A_RS30695 and Maq22A_RS31940 and Maq22A_RS09405 and Maq22A_RS10410) or (Maq22A_RS24200 and Maq22A_RS24195)

19. XMP:pyrophosphate phosphoribosyltransferase, EC 2.4.2.22, 2.4.2.8
   PRPP + XAN => PPi + H+ + XMP  (cytosol)
   Genes: Maq22A_RS01050 or Maq22A_RS26830

20. Xanthosine-5'-phosphate:L-glutamine amido-ligase (AMP-forming), EC 6.3.5.2
   H2O + ATP + L-Glutamine + XMP => PPi + AMP + L-Glutamate + 3 H+ + GMP  (cytosol)
   Genes: Maq22A_RS20515 and Maq22A_RS03860 and Maq22A_RS08800

21. Guanosine 5'-monophosphate phosphohydrolase, EC 3.1.3.5
   H2O + GMP => Phosphate + Guanosine  (cytosol)
   Genes: Maq22A_RS26645

22. guanosine:phosphate alpha-D-ribosyltransferase, EC 2.4.2.1, 2.4.2.15
   Phosphate + Guanosine <=> Guanine + Ribose 1-phosphate  (cytosol)
   Genes: Maq22A_RS22575

23. GMP:diphosphate 5-phospho-alpha-D-ribosyltransferase, EC 2.4.2.22, 2.4.2.7, 2.4.2.8
   PRPP + Guanine => PPi + H+ + GMP  (cytosol)
   Genes: Maq22A_RS01050 or Maq22A_RS26830

24. ATP:GMP phosphotransferase, EC 2.7.4.8
   ATP + H+ + GMP <=> ADP + GDP  (cytosol)
   Genes: Maq22A_RS05730 and Maq22A_RS18670

25. Deoxyguanosine:orthophosphate ribosyltransferase, EC 2.4.2.1, 2.4.2.4
   Phosphate + Deoxyguanosine <=> Guanine + deoxyribose-1-phosphate  (cytosol)
   Genes: Maq22A_RS22575

26. Guanine aminohydrolase, EC 3.5.4.3
   H2O + H+ + Guanine => NH3 + XAN  (cytosol)
   Genes: Maq22A_RS01950 and Maq22A_RS30670

27. Xanthosine:orthophosphate ribosyltransferase, EC 2.4.2.-, 2.4.2.1
   Phosphate + Xanthosine <=> XAN + Ribose 1-phosphate  (cytosol)
   Genes: Maq22A_RS22575

28. Adenosine:phosphate alpha-D-ribosyltransferase, EC 2.4.2.1
   Phosphate + Adenosine <=> Adenine + Ribose 1-phosphate  (cytosol)
   Genes: Maq22A_RS22575

29. AMP:diphosphate phospho-D-ribosyltransferase, EC 2.4.2.7, 2.4.2.8
   PRPP + Adenine => PPi + AMP + H+  (cytosol)
   Genes: Maq22A_RS25220

30. Deoxyadenosine:orthophosphate ribosyltransferase, EC 2.4.2.1
   Phosphate + Deoxyadenosine <=> Adenine + deoxyribose-1-phosphate  (cytosol)
   Genes: Maq22A_RS22575

31. Deoxyinosine:orthophosphate ribosyltransferase, EC 2.4.2.1, 2.4.2.4
   Phosphate + Deoxyinosine <=> HYXN + deoxyribose-1-phosphate  (cytosol)
   Genes: Maq22A_RS22575

32. Xanthosine 5'-phosphate phosphohydrolase, EC 3.1.3.5
   H2O + XMP => Phosphate + Xanthosine  (cytosol)
   Genes: Maq22A_RS26645

33. IMP:NAD+ oxidoreductase, EC 1.1.1.205
   H2O + NAD + IMP <=> NADH + H+ + XMP  (cytosol)
   Genes: Maq22A_RS25165 and Maq22A_RS23790 and Maq22A_RS01175 and Maq22A_RS13675

34. 1-(5-Phospho-D-ribosyl)-5-amino-4-imidazolecarboxylate carboxy-lyase, EC 4.1.1.21
   H+ + 5'-Phosphoribosyl-4-carboxy-5-aminoimidazole => CO2 + AIR  (cytosol)
   Genes: (Maq22A_RS12905 and Maq22A_RS12910) or Maq22A_RS12905 or Maq22A_RS12910

35. 2'-Deoxyguanosine 5'-monophosphate phosphohydrolase, EC 3.1.3.5
   H2O + dGMP => Phosphate + Deoxyguanosine  (cytosol)
   Genes: Maq22A_RS26645

36. dGTP triphosphohydrolase, EC 3.1.5.1
   H2O + dGTP <=> Deoxyguanosine + Triphosphate  (cytosol)
   Genes: Maq22A_RS31050

37. rxn04457
   5-Hydroxy-2-oxo-4-ureido-2,5-dihydro-1H-imidazole-5-carboxylate => CO2 + (R)-Allantoin  (cytosol)

38. 5-phosphoribosylamine:diphosphate phospho-alpha-D-ribosyltransferase (glutamate-amidating), EC 2.4.2.14
   H2O + L-Glutamine + PRPP => PPi + L-Glutamate + H+ + 5-Phosphoribosylamine  (cytosol)
   Genes: Maq22A_RS10095

39. 5-Phospho-D-ribosylamine:glycine ligase (ADP-forming), EC 6.3.4.13
   ATP + Glycine + 5-Phosphoribosylamine => ADP + Phosphate + H+ + GAR  (cytosol)
   Genes: Maq22A_RS17480

40. ATP:GDP phosphotransferase, EC 2.7.4.6
   ATP + GDP <=> ADP + GTP  (cytosol)
   Genes: Maq22A_RS17295

41. Adenosine 5'-monophosphate phosphohydrolase, EC 3.1.3.5
   H2O + AMP => Phosphate + Adenosine  (cytosol)
   Genes: Maq22A_RS26645

42. ATP:(d)GMP phosphotransferase, EC 2.7.4.12, 2.7.4.8
   ATP + H+ + dGMP <=> ADP + dGDP  (cytosol)
   Genes: Maq22A_RS05730 and Maq22A_RS18670

43. ATP:dGDP phosphotransferase, EC 2.7.4.6
   ATP + dGDP <=> ADP + dGTP  (cytosol)
   Genes: Maq22A_RS17295

44. 1-(5-Phosphoribosyl)-5-amino-4-carboxyimidazole:L-aspartate ligase (ADP-forming), EC 6.3.2.6
   ATP + L-Aspartate + 5'-Phosphoribosyl-4-carboxy-5-aminoimidazole => ADP + Phosphate + H+ + SAICAR  (cytosol)
   Genes: Maq22A_RS14895 and Maq22A_RS23985

45. ATP:IDP phosphotransferase, EC 2.7.4.6
   ATP + IDP <=> ADP + ITP  (cytosol)
   Genes: Maq22A_RS17295

46. ATP:sulfate adenylyltransferase, EC 2.7.7.4
   ATP + Sulfate <=> PPi + APS  (cytosol)
   Genes: Maq22A_RS16635 or Maq22A_RS19890

47. ATP:adenylylsulfate 3'-phosphotransferase, EC 2.7.1.25
   ATP + APS <=> ADP + 3-phosphoadenylylsulfate + H+  (cytosol)
   Genes: Maq22A_RS19890

48. ATP:GTP 3'-diphosphotransferase, EC 2.7.6.5
   ATP + GTP <=> AMP + 2 H+ + Guanosine 5'-triphosphate,3'-diphosphate  (cytosol)
   Genes: Maq22A_RS18710

49. ATP diphosphate-lyase (cyclizing; 3',5'-cyclic-AMP-forming), EC 4.6.1.1
   ATP => PPi + H+ + cAMP  (cytosol)
   Genes: (Maq22A_RS29020 and Maq22A_RS21720 and Maq22A_RS15755 and Maq22A_RS05735 and Maq22A_RS16065 and Maq22A_RS01895 and Maq22A_RS02630 and Maq22A_RS03045 and Maq22A_RS10045 and Maq22A_RS17635) or (Maq22A_RS10045 and Maq22A_RS29020 and Maq22A_RS21720 and Maq22A_RS05735 and Maq22A_RS01895 and Maq22A_RS02630 and Maq22A_RS15755 and Maq22A_RS03045 and Maq22A_RS16065 and Maq22A_RS17635)

50. Urea amidohydrolase, EC 3.5.1.5
   H2O + 2 H+ + Urea => CO2 + 2 NH3  (cytosol)
   Genes: (Maq22A_RS09375 and Maq22A_RS09380) or (Maq22A_RS09395 and Maq22A_RS06965 and Maq22A_RS09370 and Maq22A_RS25385 and Maq22A_RS09390)

51. ATP:dAMP phosphotransferase, EC 2.7.4.11, 2.7.4.3
   ATP + H+ + dAMP <=> ADP + dADP  (cytosol)
   Genes: Maq22A_RS23585

52. ATP:dADP phosphotransferase, EC 2.7.4.6
   ATP + dADP <=> ADP + dATP  (cytosol)
   Genes: Maq22A_RS17295

53. 2'-Deoxyadenosine 5'-monophosphate phosphohydrolase, EC 3.1.3.5
   H2O + dAMP => Phosphate + Deoxyadenosine  (cytosol)
   Genes: Maq22A_RS26645

54. 2'-Deoxyadenosine 5'-triphosphate:oxydized-thioredoxin 2'-oxidoreductase, EC 1.17.4.2
   ATP + trdrd => H2O + dATP + trdox  (cytosol)

Subsystem: Purine metabolism